# Biosynthesis of secondary metabolites - Lacticaseibacillus paracasei subsp. paracasei 8700:2 (part 2 of 2)
KEGG pathway lpi01110
Organism: Lacticaseibacillus paracasei subsp. paracasei 8700:2 (Prokaryotes > Bacteria > Bacilli > Lacticaseibacillus)
Derived from the reference map by orthology, which does not show that the pathway is active here.

Further reactions:
* 3-Phospho-D-glycerate <=> 3-Phospho-D-glyceroyl phosphate. ATP + 3-Phospho-D-glycerate <=> ADP + 3-Phospho-D-glyceroyl phosphate (R01512, EC 2.7.2.3). Catalysed by phosphoglycerate kinase: LBPG_00139.
* L-Serine <=> Pyruvate. L-Serine <=> Pyruvate + Ammonia (R00220, EC 4.3.1.17, 4.3.1.19). Catalysed by L-serine dehydratase: LBPG_00619, LBPG_00620; threonine dehydratase: LBPG_02096.
* L-Cystathionine <=> L-Homocysteine. L-Cystathionine + H2O <=> L-Homocysteine + Ammonia + Pyruvate (R01286, EC 4.4.1.13). Catalysed by cysteine-S-conjugate beta-lyase: LBPG_02663; cysteine-S-conjugate beta-lyase: LBPG_00064, LBPG_02471.
* 2-Oxo-5-methylthiopentanoic acid <=> Homomethionine. 2-Oxo-5-methylthiopentanoic acid + L-Amino acid <=> Homomethionine + 2-Oxo acid (R08622, EC 2.6.1.-). Catalysed by branched-chain amino acid aminotransferase: LBPG_01957.
* L-Homocysteine <=> L-Methionine. 5-Methyltetrahydropteroyltri-L-glutamate + L-Homocysteine <=> Tetrahydropteroyltri-L-glutamate + L-Methionine (R04405, EC 2.1.1.14). Catalysed by 5-methyltetrahydropteroyltriglutamate--homocysteine methyltransferase: LBPG_02684.
* 2-Phospho-D-glycerate <=> Phosphoenolpyruvate. 2-Phospho-D-glycerate <=> Phosphoenolpyruvate + H2O (R00658, EC 4.2.1.11). Catalysed by enolase 1/2/3: LBPG_00141, LBPG_02356.
* 2-Phospho-D-glycerate <=> 3-Phospho-D-glycerate (R01518, EC 5.4.2.11). Catalysed by 2,3-bisphosphoglycerate-dependent phosphoglycerate mutase: LBPG_02054, LBPG_02262.
* Ammonia <=> L-Glutamine. L-Glutamine + H2O <=> L-Glutamate + Ammonia (R00256, EC 3.5.1.2, 6.3.5.5). Catalysed by carbamoyl-phosphate synthase large subunit: LBPG_00377; carbamoyl-phosphate synthase small subunit: LBPG_00376; phosphoribosylformylglycinamidine synthase subunit PurQ / glutaminase: LBPG_01028.
* L-Proline <=> (S)-1-Pyrroline-5-carboxylate. L-Proline + NAD+ <=> (S)-1-Pyrroline-5-carboxylate + NADH + H+ (R01248, EC 1.5.1.2). Catalysed by pyrroline-5-carboxylate reductase: LBPG_01081.
* L-Proline <=> (S)-1-Pyrroline-5-carboxylate. L-Proline + NADP+ <=> (S)-1-Pyrroline-5-carboxylate + NADPH + H+ (R01251, EC 1.5.1.2). Catalysed by pyrroline-5-carboxylate reductase: LBPG_01081.
* ATP + Glycerol <=> ADP + sn-Glycerol 3-phosphate (R00847, EC 2.7.1.30). Catalysed by glycerol kinase: LBPG_01223, LBPG_02728.
* Phosphatidate <=> CDP-diacylglycerol. CTP + Phosphatidate <=> Diphosphate + CDP-diacylglycerol (R01799, EC 2.7.7.41). Catalysed by phosphatidate cytidylyltransferase: LBPG_00257.
* Phosphatidate <=> 1-Acyl-sn-glycerol 3-phosphate. Phosphatidate + CoA <=> 1-Acyl-sn-glycerol 3-phosphate + Acyl-CoA (R02241, EC 2.3.1.51). Catalysed by 1-acyl-sn-glycerol-3-phosphate acyltransferase: LBPG_00863.
* 1,2-Diacyl-sn-glycerol <=> Phosphatidate. ATP + 1,2-Diacyl-sn-glycerol <=> ADP + Phosphatidate (R02240, EC 2.7.1.107). Catalysed by diacylglycerol kinase (ATP): LBPG_00754.
* ADP <=> ATP. ATP + NDP <=> ADP + Nucleoside triphosphate (R00331, EC 2.7.4.6). Catalysed by nucleoside-diphosphate kinase: LBPG_02815.
* L-Glutamate 5-semialdehyde <=> L-Glutamyl 5-phosphate. L-Glutamate 5-semialdehyde + Orthophosphate + NADP+ <=> L-Glutamyl 5-phosphate + NADPH + H+ (R03313, EC 1.2.1.41). Catalysed by glutamate-5-semialdehyde dehydrogenase: LBPG_02272.
* L-Ornithine <=> Putrescine. L-Ornithine <=> Putrescine + CO2 (R00670, EC 4.1.1.17). Catalysed by ornithine decarboxylase: LBPG_00929.
* sn-Glycerol 3-phosphate <=> Glycerone phosphate. sn-Glycerol 3-phosphate + NAD+ <=> Glycerone phosphate + NADH + H+ (R00842, EC 1.1.1.94). Catalysed by glycerol-3-phosphate dehydrogenase (NAD(P)+): LBPG_00118.
* sn-Glycerol 3-phosphate <=> Glycerone phosphate. sn-Glycerol 3-phosphate + NADP+ <=> Glycerone phosphate + NADPH + H+ (R00844, EC 1.1.1.94). Catalysed by glycerol-3-phosphate dehydrogenase (NAD(P)+): LBPG_00118.
* sn-Glycerol 3-phosphate <=> Glycerone phosphate. sn-Glycerol 3-phosphate + Oxygen <=> Glycerone phosphate + Hydrogen peroxide (R00846, EC 1.1.3.21). Catalysed by alpha-glycerophosphate oxidase: LBPG_02727.
* sn-Glycerol 3-phosphate <=> 1-Acyl-sn-glycerol 3-phosphate. Acyl phosphate + sn-Glycerol 3-phosphate <=> 1-Acyl-sn-glycerol 3-phosphate + Orthophosphate (R12241, EC 2.3.1.275). Catalysed by acyl phosphate:glycerol-3-phosphate acyltransferase: LBPG_00422.
* D-Ribulose 5-phosphate <=> D-Xylulose 5-phosphate (R01529, EC 5.1.3.1). Catalysed by ribulose-phosphate 3-epimerase: LBPG_00896.
* D-Fructose 6-phosphate <=> D-Fructose 1,6-bisphosphate. ATP + D-Fructose 6-phosphate <=> ADP + D-Fructose 1,6-bisphosphate (R00756, EC 2.7.1.11). Catalysed by 6-phosphofructokinase 1: LBPG_00472.
* D-Fructose 1,6-bisphosphate <=> Glycerone phosphate + D-Glyceraldehyde 3-phosphate (R01068, EC 4.1.2.13). Catalysed by fructose-bisphosphate aldolase, class II: LBPG_01726, LBPG_02521, LBPG_02539, LBPG_02618.
* D-Glyceraldehyde 3-phosphate <=> Glycerone phosphate (R01015, EC 5.3.1.1). Catalysed by triosephosphate isomerase (TIM): LBPG_00140, LBPG_01289.
* D-Glyceraldehyde 3-phosphate <=> 3-Phospho-D-glyceroyl phosphate. D-Glyceraldehyde 3-phosphate + Orthophosphate + NAD+ <=> 3-Phospho-D-glyceroyl phosphate + NADH + H+ (R01061, EC 1.2.1.12). Catalysed by glyceraldehyde 3-phosphate dehydrogenase (phosphorylating): LBPG_00138.
* D-Ribose 5-phosphate <=> 5-Phospho-alpha-D-ribose 1-diphosphate. ATP + D-Ribose 5-phosphate <=> AMP + 5-Phospho-alpha-D-ribose 1-diphosphate (R01049, EC 2.7.6.1). Catalysed by ribose-phosphate pyrophosphokinase: LBPG_01146, LBPG_01506.
* D-Ribose 5-phosphate <=> D-Ribulose 5-phosphate (R01056, EC 5.3.1.6). Catalysed by ribose 5-phosphate isomerase A: LBPG_01266, LBPG_02239.
* D-Fructose 6-phosphate <=> D-Fructose 1,6-bisphosphate. D-Fructose 1,6-bisphosphate + H2O <=> D-Fructose 6-phosphate + Orthophosphate (R00762, EC 3.1.3.11). Catalysed by fructose-1,6-bisphosphatase III: LBPG_01962.
* L-2-Aminoadipate <=> 2-Oxoadipate. L-2-Aminoadipate + 2-Oxoglutarate <=> 2-Oxoadipate + L-Glutamate (R01939, EC 2.6.1.39). Catalysed by 2-aminoadipate transaminase: LBPG_01214.
* 2-Oxoadipate <=> Glutaryl-CoA. 2-Oxoadipate + CoA + NAD+ <=> Glutaryl-CoA + CO2 + NADH + H+ (R01933, EC 1.2.1.-). Catalysed by dihydrolipoyl dehydrogenase: LBPG_00383, LBPG_00518.
* Indole <=> L-Tryptophan. L-Serine + Indole <=> L-Tryptophan + H2O (R00674, EC 4.2.1.20). Catalysed by tryptophan synthase alpha chain: LBPG_01626; tryptophan synthase beta chain: LBPG_01627.
* 2,3,4,5-Tetrahydrodipicolinate <=> N-Acetyl-L-2-amino-6-oxopimelate. 2,3,4,5-Tetrahydrodipicolinate + Acetyl-CoA + H2O <=> N-Acetyl-L-2-amino-6-oxopimelate + CoA (R04364, EC 2.3.1.89). Catalysed by tetrahydrodipicolinate N-acetyltransferase: LBPG_01643.
* (S)-Malate <=> Fumarate. (S)-Malate <=> Fumarate + H2O (R01082, EC 4.2.1.2). Catalysed by fumarate hydratase, class II: LBPG_02321.
* D-Glucose 1-phosphate <=> alpha-D-Glucose 6-phosphate (R00959, EC 5.4.2.2). Catalysed by phosphoglucomutase: LBPG_00120.
* alpha-D-Glucose 6-phosphate <=> beta-D-Glucose 6-phosphate (R02739, EC 5.3.1.9). Catalysed by glucose-6-phosphate isomerase: LBPG_00691.
* beta-D-Glucose 6-phosphate <=> D-Glucono-1,5-lactone 6-phosphate. beta-D-Glucose 6-phosphate + NADP+ <=> D-Glucono-1,5-lactone 6-phosphate + NADPH + H+ (R02736, EC 1.1.1.363, 1.1.1.49). Catalysed by glucose-6-phosphate 1-dehydrogenase: LBPG_02841.
* D-Glucono-1,5-lactone 6-phosphate <=> 6-Phospho-D-gluconate. D-Glucono-1,5-lactone 6-phosphate + H2O <=> 6-Phospho-D-gluconate (R02035, EC 3.1.1.31). Catalysed by 6-phosphogluconolactonase: LBPG_00077.
* 6-Phospho-D-gluconate <=> D-Ribulose 5-phosphate. 6-Phospho-D-gluconate + NADP+ <=> D-Ribulose 5-phosphate + CO2 + NADPH + H+ (R01528, EC 1.1.1.44). Catalysed by 6-phosphogluconate dehydrogenase: LBPG_00958, LBPG_01337, LBPG_01797.
* 6-Phospho-D-gluconate <=> D-Ribulose 5-phosphate. 6-Phospho-D-gluconate + NAD+ <=> D-Ribulose 5-phosphate + CO2 + NADH + H+ (R10221, EC 1.1.1.343). Catalysed by 6-phosphogluconate dehydrogenase: LBPG_00958, LBPG_01337, LBPG_01797.
* beta-D-Glucose 6-phosphate <=> D-Glucono-1,5-lactone 6-phosphate. beta-D-Glucose 6-phosphate + NAD+ <=> D-Glucono-1,5-lactone 6-phosphate + NADH + H+ (R10907, EC 1.1.1.363). Catalysed by glucose-6-phosphate 1-dehydrogenase: LBPG_02841.
* alpha-D-Glucose 6-phosphate <=> beta-D-Fructose 6-phosphate (R02740, EC 5.3.1.9). Catalysed by glucose-6-phosphate isomerase: LBPG_00691.
* alpha-D-Glucose 6-phosphate <=> D-Fructose 6-phosphate (R13199, EC 5.3.1.9). Catalysed by glucose-6-phosphate isomerase: LBPG_00691.
* D-Glucose 1-phosphate <=> D-Glucose 6-phosphate (R08639, EC 5.4.2.2). Catalysed by phosphoglucomutase: LBPG_00120.
* D-Glucose 6-phosphate <=> D-Glucose. ATP + D-Glucose <=> ADP + D-Glucose 6-phosphate (R00299, EC 2.7.1.2). Catalysed by glucokinase: LBPG_00934.
* D-Gluconic acid <=> 6-Phospho-D-gluconate. ATP + D-Gluconic acid <=> ADP + 6-Phospho-D-gluconate (R01737, EC 2.7.1.12). Catalysed by gluconokinase: LBPG_01798.
* D-Glucose 6-phosphate <=> D-Fructose 6-phosphate (R00771, EC 5.3.1.9). Catalysed by glucose-6-phosphate isomerase: LBPG_00691.
* 1D-myo-Inositol 3-phosphate <=> myo-Inositol. 1D-myo-Inositol 3-phosphate + H2O <=> myo-Inositol + Orthophosphate (R01187, EC 3.1.3.25). Catalysed by myo-inositol-1(or 4)-monophosphatase: LBPG_00515.
* myo-Inositol <=> 2,4,6/3,5-Pentahydroxycyclohexanone. myo-Inositol + NAD+ <=> 2,4,6/3,5-Pentahydroxycyclohexanone + NADH + H+ (R01183, EC 1.1.1.18). Catalysed by myo-inositol 2-dehydrogenase / D-chiro-inositol 1-dehydrogenase: LBPG_01791, LBPG_01792.
* Starch <=> D-Glucose 1-phosphate. Starch + Orthophosphate <=> Amylose + D-Glucose 1-phosphate (R02111, EC 2.4.1.1). Catalysed by glycogen phosphorylase: LBPG_01952.
* Starch <=> Maltose + Dextrin. Starch <=> Dextrin + Maltose (R02112, EC 3.2.1.133). Catalysed by cyclomaltodextrinase / maltogenic alpha-amylase / neopullulanase: LBPG_00154.
* Maltodextrin <=> Maltose. Maltodextrin + H2O <=> Maltose (R11262, EC 3.2.1.133). Catalysed by cyclomaltodextrinase / maltogenic alpha-amylase / neopullulanase: LBPG_00154.
* L-Threonine <=> 2-Oxobutanoate. L-Threonine <=> 2-Oxobutanoate + Ammonia (R00996, EC 4.3.1.19). Catalysed by threonine dehydratase: LBPG_02096.
* Penicillin <=> Penicilloic acid. Penicillin + H2O <=> Penicilloic acid (R06363, EC 3.5.2.6). Catalysed by beta-lactamase class A: LBPG_01373, LBPG_02535.
* Fe-coproporphyrin III <=> Coproporphyrin III. Fe-coproporphyrin III + 2 H+ <=> Coproporphyrin III + Fe2+ (R11329, EC 4.99.1.9). Catalysed by protoporphyrin/coproporphyrin ferrochelatase: LBPG_01905.
* AMP <=> ADP. ATP + AMP <=> 2 ADP (R00127, EC 2.7.4.3). Catalysed by adenylate kinase: LBPG_02392.
* IMP <=> 1-(5'-Phosphoribosyl)-5-formamido-4-imidazolecarboxamide. IMP + H2O <=> 1-(5'-Phosphoribosyl)-5-formamido-4-imidazolecarboxamide (R01127, EC 3.5.4.10). Catalysed by phosphoribosylaminoimidazolecarboxamide formyltransferase / IMP cyclohydrolase: LBPG_03078.
* IMP <=> Xanthosine 5'-phosphate. IMP + NAD+ + H2O <=> Xanthosine 5'-phosphate + NADH + H+ (R01130, EC 1.1.1.205). Catalysed by IMP dehydrogenase: LBPG_01776.
* Xanthosine 5'-phosphate <=> Xanthine. Xanthosine 5'-phosphate + Diphosphate <=> Xanthine + 5-Phospho-alpha-D-ribose 1-diphosphate (R02142, EC 2.4.2.22, 2.4.2.8). Catalysed by hypoxanthine phosphoribosyltransferase: LBPG_01104; xanthine phosphoribosyltransferase: LBPG_00702.
* Xanthosine <=> Xanthine. Xanthosine + Orthophosphate <=> Xanthine + alpha-D-Ribose 1-phosphate (R02297, EC 2.4.2.1). Catalysed by purine-nucleoside phosphorylase: LBPG_02442.
* L-Asparagine <=> L-Aspartate. L-Asparagine + H2O <=> L-Aspartate + Ammonia (R00485, EC 3.5.1.1). Catalysed by L-asparaginase: LBPG_02172.
* L-Asparagine <=> L-Aspartate. ATP + L-Aspartate + L-Glutamine + H2O <=> AMP + Diphosphate + L-Asparagine + L-Glutamate (R00578, EC 6.3.5.4). Catalysed by asparagine synthase (glutamine-hydrolysing): LBPG_02083.
* (S)-Lactate <=> Pyruvate. (S)-Lactate + NAD+ <=> Pyruvate + NADH + H+ (R00703, EC 1.1.1.27). Catalysed by L-lactate dehydrogenase: LBPG_01112, LBPG_01171, LBPG_02694.
* Ethanol <=> Acetaldehyde. Ethanol + NAD+ <=> Acetaldehyde + NADH + H+ (R00754, EC 1.1.1.1). Catalysed by acetaldehyde dehydrogenase / alcohol dehydrogenase: LBPG_02839.
* 5-Phosphoribosylamine <=> 5-Phospho-alpha-D-ribose 1-diphosphate. 5-Phosphoribosylamine + Diphosphate + L-Glutamate <=> L-Glutamine + 5-Phospho-alpha-D-ribose 1-diphosphate + H2O (R01072, EC 2.4.2.14). Catalysed by amidophosphoribosyltransferase: LBPG_01026.
* L-Leucine <=> 4-Methyl-2-oxopentanoate. L-Leucine + 2-Oxoglutarate <=> 4-Methyl-2-oxopentanoate + L-Glutamate (R01090, EC 2.6.1.42). Catalysed by branched-chain amino acid aminotransferase: LBPG_01957.
* alpha-D-Glucose <=> beta-D-Glucose (R01602, EC 5.1.3.3). Catalysed by aldose 1-epimerase: LBPG_02734.
* beta-D-Glucose <=> beta-D-Glucose 6-phosphate. ATP + beta-D-Glucose <=> ADP + beta-D-Glucose 6-phosphate (R01600, EC 2.7.1.2). Catalysed by glucokinase: LBPG_00934.
* Apo-[acyl-carrier protein] <=> Acyl-carrier protein. CoA + Apo-[acyl-carrier protein] <=> Adenosine 3',5'-bisphosphate + Acyl-carrier protein (R01625, EC 2.7.8.7). Catalysed by holo-[acyl-carrier protein] synthase: LBPG_01123.
* alpha-D-Glucose <=> alpha-D-Glucose 6-phosphate. ATP + alpha-D-Glucose <=> ADP + alpha-D-Glucose 6-phosphate (R01786, EC 2.7.1.2). Catalysed by glucokinase: LBPG_00934.
* Prunasin <=> Mandelonitrile. Prunasin + H2O <=> Mandelonitrile + D-Glucose (R02558, EC 3.2.1.21). Catalysed by beta-glucosidase: LBPG_02765.
* N6-Acetyl-LL-2,6-diaminoheptanedioate <=> LL-2,6-Diaminoheptanedioate. N6-Acetyl-LL-2,6-diaminoheptanedioate + H2O <=> Acetate + LL-2,6-Diaminoheptanedioate (R02733, EC 3.5.1.47). Catalysed by N-acetyldiaminopimelate deacetylase: LBPG_01642.
* Prunasin <=> Amygdalin. Prunasin + D-Glucose <=> Amygdalin + H2O (R02985, EC 3.2.1.21). Catalysed by beta-glucosidase: LBPG_02765.
* Links (S)-2-Methylbutanoyl-CoA and CoA. (S)-2-Methylbutanoyl-CoA + Enzyme N6-(dihydrolipoyl)lysine <=> CoA + [Dihydrolipoyllysine-residue (2-methylpropanoyl)transferase] S-(2-methylbutanoyl)dihydrolipoyllysine (R03174, EC 2.3.1.168). Catalysed by 2-oxoisovalerate dehydrogenase E2 component (dihydrolipoyl transacylase): LBPG_00386.
* 5-Phosphoribosylamine <=> 5'-Phosphoribosylglycinamide. ATP + 5-Phosphoribosylamine + Glycine <=> ADP + Orthophosphate + 5'-Phosphoribosylglycinamide (R04144, EC 6.3.4.13). Catalysed by phosphoribosylamine---glycine ligase: LBPG_01023.
* 5'-Phosphoribosylglycinamide <=> 5'-Phosphoribosyl-N-formylglycinamide. 10-Formyltetrahydrofolate + 5'-Phosphoribosylglycinamide <=> Tetrahydrofolate + 5'-Phosphoribosyl-N-formylglycinamide (R04325, EC 2.1.2.2). Catalysed by phosphoribosylglycinamide formyltransferase 1: LBPG_03079.
* 5'-Phosphoribosyl-N-formylglycinamide <=> 2-(Formamido)-N1-(5'-phosphoribosyl)acetamidine. ATP + 5'-Phosphoribosyl-N-formylglycinamide + L-Glutamine + H2O <=> ADP + Orthophosphate + 2-(Formamido)-N1-(5'-phosphoribosyl)acetamidine + L-Glutamate (R04463, EC 6.3.5.3). Catalysed by phosphoribosylformylglycinamidine synthase subunit PurS: LBPG_01029; phosphoribosylformylglycinamidine synthase subunit PurQ / glutaminase: LBPG_01028; phosphoribosylformylglycinamidine synthase subunit PurL: LBPG_01027.
* 2-(Formamido)-N1-(5'-phosphoribosyl)acetamidine <=> Aminoimidazole ribotide. ATP + 2-(Formamido)-N1-(5'-phosphoribosyl)acetamidine <=> ADP + Orthophosphate + Aminoimidazole ribotide (R04208, EC 6.3.3.1). Catalysed by phosphoribosylformylglycinamidine cyclo-ligase: LBPG_01025.
* Aminoimidazole ribotide <=> 5-Carboxyamino-1-(5-phospho-D-ribosyl)imidazole. ATP + Aminoimidazole ribotide + HCO3- <=> ADP + Orthophosphate + 5-Carboxyamino-1-(5-phospho-D-ribosyl)imidazole (R07404, EC 6.3.4.18). Catalysed by 5-(carboxyamino)imidazole ribonucleotide synthase: LBPG_00700, LBPG_01031.
* 5-Carboxyamino-1-(5-phospho-D-ribosyl)imidazole <=> 1-(5-Phospho-D-ribosyl)-5-amino-4-imidazolecarboxylate (R07405, EC 5.4.99.18). Catalysed by 5-(carboxyamino)imidazole ribonucleotide mutase: LBPG_01032.
* 1-(5-Phospho-D-ribosyl)-5-amino-4-imidazolecarboxylate <=> 1-(5'-Phosphoribosyl)-5-amino-4-(N-succinocarboxamide)-imidazole. ATP + 1-(5-Phospho-D-ribosyl)-5-amino-4-imidazolecarboxylate + L-Aspartate <=> ADP + Orthophosphate + 1-(5'-Phosphoribosyl)-5-amino-4-(N-succinocarboxamide)-imidazole (R04591, EC 6.3.2.6). Catalysed by phosphoribosylaminoimidazole-succinocarboxamide synthase: LBPG_01030.
* 1-(5'-Phosphoribosyl)-5-amino-4-(N-succinocarboxamide)-imidazole <=> 1-(5'-Phosphoribosyl)-5-amino-4-imidazolecarboxamide. 1-(5'-Phosphoribosyl)-5-amino-4-(N-succinocarboxamide)-imidazole <=> Fumarate + 1-(5'-Phosphoribosyl)-5-amino-4-imidazolecarboxamide (R04559, EC 4.3.2.2). Catalysed by adenylosuccinate lyase: LBPG_00699.
* 1-(5'-Phosphoribosyl)-5-amino-4-imidazolecarboxamide <=> 1-(5'-Phosphoribosyl)-5-formamido-4-imidazolecarboxamide. 10-Formyltetrahydrofolate + 1-(5'-Phosphoribosyl)-5-amino-4-imidazolecarboxamide <=> Tetrahydrofolate + 1-(5'-Phosphoribosyl)-5-formamido-4-imidazolecarboxamide (R04560, EC 2.1.2.3). Catalysed by phosphoribosylaminoimidazolecarboxamide formyltransferase / IMP cyclohydrolase: LBPG_03078.
* N6-Acetyl-LL-2,6-diaminoheptanedioate <=> N-Acetyl-L-2-amino-6-oxopimelate. N6-Acetyl-LL-2,6-diaminoheptanedioate + 2-Oxoglutarate <=> N-Acetyl-L-2-amino-6-oxopimelate + L-Glutamate (R04467, EC 2.6.1.-). Catalysed by aminotransferase: LBPG_02078, LBPG_02969.
* Links Sinigrin and Sinigrin-6-phosphate. Sinigrin + Protein N(pi)-phospho-L-histidine <=> Sinigrin-6-phosphate + Protein histidine (R13791, EC 2.7.1.-). Catalysed by beta-glucoside PTS system EIICBA component: LBPG_02104, LBPG_03041.
* UDP-glucose <=> D-Glucose 1-phosphate. UTP + D-Glucose 1-phosphate <=> Diphosphate + UDP-glucose (R00289, EC 2.7.7.9). Catalysed by UTP--glucose-1-phosphate uridylyltransferase: LBPG_00717.
* Sucrose <=> D-Fructose. Sucrose + H2O <=> D-Fructose + D-Glucose (R00801, EC 3.2.1.20, 3.2.1.26). Catalysed by alpha-glucosidase: LBPG_00153, LBPG_02022; beta-fructofuranosidase: LBPG_02024.
* (S)-3-Methyl-2-oxopentanoic acid + Enzyme N6-(lipoyl)lysine <=> [Dihydrolipoyllysine-residue (2-methylpropanoyl)transferase] S-(2-methylbutanoyl)dihydrolipoyllysine + CO2 (R04225, EC 1.2.4.4). Catalysed by 2-oxoisovalerate dehydrogenase E1 component subunit alpha: LBPG_00384; 2-oxoisovalerate dehydrogenase E1 component subunit beta: LBPG_00385.
* Enzyme N6-(dihydrolipoyl)lysine + NAD+ <=> Enzyme N6-(lipoyl)lysine + NADH + H+ (R07618, EC 1.8.1.4). Catalysed by dihydrolipoyl dehydrogenase: LBPG_00383, LBPG_00518.
* Sinigrin-6-phosphate + H2O <=> Allyl isothiocyanate + Sulfate + D-Glucose 6-phosphate (R13792, EC 3.2.1.86). Catalysed by 6-phospho-beta-glucosidase: LBPG_01052, LBPG_01234, LBPG_01624, LBPG_02103, LBPG_02632.

Other genes on the map:
* LBPG_02260: pyruvate phosphate dikinase [K01006; EC 2.7.9.1]
* LBPG_00889: fatty acid/phospholipid synthesis protein plsX [K03621; EC 2.3.1.274]

Modules complete in this genome:
* Cysteine biosynthesis, serine => cysteine (M00021)
* C10-C20 isoprenoid biosynthesis, bacteria (M00364)
* Histidine biosynthesis, PRPP => histidine (M00026)
* Threonine biosynthesis, aspartate => homoserine => threonine (M00018)
